Path2Models BMID000000142440: Amino sugar and nucleotide sugar metabolism
Organism: Helicobacter pylori Aklavik86
26 reactions and 22 genes.
The model assigns no subsystems; reactions are grouped by the KEGG pathway of their KEGG reaction, so a group may be only a fragment of its pathway. Arrows are two-way because the pipeline did not curate directions.

reaction | equation | compartment | EC | gene rule | PMID
UTP:alpha-D-glucose-1-phosphate uridylyltransferase | H(+) + diphosphate(3-) + UDP-D-glucose(2-) <=> H(+) + UTP (3-) + alpha-D-glucose 1-phosphate(2-) | intracellular | 2.7.7.9 | HPAKL86_04835 | -
alpha-D-Glucose 1-phosphate 1,6-phosphomutase | alpha-D-glucose 6-phosphate(2-) <=> alpha-D-glucose 1-phosphate(2-) | intracellular | 5.4.2.10, 5.4.2.2, 5.4.2.5, 5.4.2.6, 5.4.2.8 | HPAKL86_06770 | -
UTP:N-acetyl-alpha-D-glucosamine-1-phosphate uridylyltransferase | H(+) + diphosphate(3-) + UDP-N-acetyl-alpha-D-glucosamine(2-) <=> H(+) + UTP (3-) + N-acetyl-alpha-D-glucosamine 1-phosphate(2-) | intracellular | 2.7.7.23 | HPAKL86_04350 | -
Acetyl-CoA:D-glucosamine-1-phosphate N-acetyltransferase | H(+) + CoA + N-acetyl-alpha-D-glucosamine 1-phosphate(2-) <=> acetyl-CoA(4-) + alpha-D-glucosamine 1-phosphate(1-) | intracellular | 2.3.1.157 | HPAKL86_04350 | -
acetyl-CoA:UDP-4-amino-4,6-dideoxy-N-acetyl-beta-L-altrosamine 4-N-acetyltransferase | H(+) + CoA + UDP-2,4-diacetamido-2,4,6-trideoxy-beta-L-altrose <=> acetyl-CoA(4-) + UDP-4-amino-4,6-dideoxy-N-acetyl-beta-L-altrosamine | intracellular | 2.3.1.202 | HPAKL86_03500 | -
UDP-4-amino-4,6-dideoxy-N-acetyl-beta-L-altrosamine:2-oxoglutarate aminotransferase | 2-oxoglutarate + UDP-4-amino-4,6-dideoxy-N-acetyl-beta-L-altrosamine <=> UDP-2-acetamido-2,6-dideoxy-beta-L-arabino-hex-4-ulose + L-glutamate | intracellular | 2.6.1.92 | HPAKL86_02535 | -
UDP-N-acetylglucosamine hydro-lyase (inverting; UDP-2-acetamido-2,6-dideoxy-beta-L-arabino-hexos-4-ulose-forming) | UDP-N-acetyl-alpha-D-glucosamine(2-) <=> UDP-2-acetamido-2,6-dideoxy-beta-L-arabino-hex-4-ulose + H2O | intracellular | 4.2.1.115 | HPAKL86_02850 | -
L-glutamine:D-fructose-6-phosphate isomerase (deaminating) | L-glutamine zwitterion + beta-D-fructofuranose 6-phosphate(2-) <=> 2-ammonio-2-deoxy-D-glucopyranose 6-phosphate(1-) + L-glutamate | intracellular | 2.6.1.16 | HPAKL86_00220 or HPAKL86_06690 | -
D-Glucosamine 1-phosphate 1,6-phosphomutase | alpha-D-glucosamine 1-phosphate(1-) <=> 2-ammonio-2-deoxy-D-glucopyranose 6-phosphate(1-) | intracellular | 5.4.2.10, 5.4.2.2 | HPAKL86_01555 | -
D-glucosamine-6-phosphate aminohydrolase (ketol isomerizing) | H2O + 2-ammonio-2-deoxy-D-glucopyranose 6-phosphate(1-) <=> NH4(+) + beta-D-fructofuranose 6-phosphate(2-) | intracellular | 3.5.99.6 | HPAKL86_06690 or HPAKL86_00220 | -
alpha-D-Glucose 6-phosphate ketol-isomerase | beta-D-fructofuranose 6-phosphate(2-) <=> alpha-D-glucose 6-phosphate(2-) | intracellular | 5.3.1.9 | HPAKL86_02270 | -
ATP:alpha-D-glucose 6-phosphotransferase | H(+) + alpha-D-glucose 6-phosphate(2-) + ADP <=> ATP + alpha-D-glucose | intracellular | 2.7.1.1, 2.7.1.2 | HPAKL86_05735 | -
Polyphosphate:D-glucose 6-phosphotransferase | an oligophosphate + alpha-D-glucose <=> an oligophosphate + alpha-D-glucose 6-phosphate(2-) | intracellular | 2.7.1.63 | HPAKL86_05735 | -
D-mannose 6-phosphate 1,6-phosphomutase | alpha-D-mannose 1-phosphate(2-) <=> D-mannopyranose 6-phosphate(2-) | intracellular | 5.4.2.8 | HPAKL86_06770 | -
GDP-L-fucose:NADP+ 4-oxidoreductase (3,5-epimerizing) | H(+) + GDP-4-dehydro-6-deoxy-alpha-D-mannose(2-) + NADPH <=> GDP-beta-L-fucose(2-) + NADP(+) | intracellular | 1.1.1.271 | HPAKL86_00035 | -
UDP-N-acetylmuramate:NADP+ oxidoreductase | H(+) + UDP-N-acetyl-3-O-(1-carboxylatovinyl)-alpha-D-glucosamine + NADPH <=> NADP(+) + UDP-N-acetyl-alpha-D-muramate | intracellular | 1.1.1.158 | HPAKL86_06520 | -
UDP-N-acetylmuramate:NADP+ oxidoreductase | H(+) + NADH(2-) + UDP-N-acetyl-3-O-(1-carboxylatovinyl)-alpha-D-glucosamine <=> UDP-N-acetyl-alpha-D-muramate + NAD(+) | intracellular | 1.1.1.158 | HPAKL86_06520 | -
UDP-N-acetyl-2-amino-2-deoxy-alpha-D-glucuronate:NAD+ 3-oxidoreductase | H(+) + NADH(2-) + UDP-2-acetamido-2-deoxy-alpha-D-ribo-hex-3-uluronate <=> UDP-N-2-acetamido-2-deoxy-alpha-D-glucuronate + NAD(+) | intracellular | 1.1.1.-, 1.1.1.335 | HPAKL86_04340 | -
GDP-mannose 4,6-hydro-lyase (GDP-4-dehydro-6-deoxy-D-mannose-forming) | H2O + GDP-4-dehydro-6-deoxy-alpha-D-mannose(2-) <=> GDP-alpha-D-mannose | intracellular | 4.2.1.47 | HPAKL86_00040 | -
UDP-glucose 4-epimerase | UDP-D-glucose(2-) <=> UDP-alpha-D-galactose | intracellular | 5.1.3.2 | HPAKL86_05820 | -
CTP:N-acetylneuraminate cytidylyltransferase | H(+) + diphosphate(3-) + CMP-N-acetyl-beta-neuraminate <=> N-acetylneuraminate + CTP(3-) | intracellular | 2.7.7.43 | HPAKL86_02825 or HPAKL86_03490 or HPAKL86_03495 | -
phosphoenolpyruvate:N-acetyl-D-mannosamine C-(1-carboxyvinyl)transferase (phosphate-hydrolysing, 2-carboxy-2-oxoethyl-forming) | H2O + N-acetyl-alpha-D-mannosamine + phosphoenolpyruvate <=> N-acetylneuraminate + phosphate | intracellular | 2.5.1.56, 4.1.3.19 | HPAKL86_02815 | -
CTP:N-glycoloylneuraminate cytidylyltransferase | H(+) + diphosphate(3-) + CMP-N-glycoloyl-beta-neuraminate(2-) <=> N-glycoloylneuraminate + CTP(3-) | intracellular | 2.7.7.43 | HPAKL86_02825 or HPAKL86_03490 or HPAKL86_03495 | -
Phosphoenolpyruvate:UDP-N-acetyl-D-glucosamine 1-carboxyvinyl-transferase | UDP-N-acetyl-alpha-D-glucosamine(2-) + phosphoenolpyruvate <=> UDP-N-acetyl-3-O-(1-carboxylatovinyl)-alpha-D-glucosamine + phosphate | intracellular | 2.5.1.7 | HPAKL86_04825 | -
phosphoenolpyruvate:2,4-bis(acetylamino)-2,4,6-trideoxy-beta-L-altropyranose transferase (phosphate-hydrolysing, 2,7-acetylamino-transfering, 2-carboxy-2-oxoethyl-forming) | H2O + 2,4-diacetamido-2,4,6-trideoxy-beta-L-altrose + phosphoenolpyruvate <=> pseudaminate + phosphate | intracellular | 2.5.1.97 | HPAKL86_06095 | -
phosphoenolpyruvate:N-acetyl-D-mannosamine-6-phosphate C-(1-carboxyvinyl)transferase (phosphate-hydrolysing, 2-carboxy-2-oxoethyl-forming) | N-acetyl-D-mannosamine-6-phosphate + H2O + phosphoenolpyruvate <=> N-acetylneuraminate-9-phosphate + phosphate | intracellular | 2.5.1.56, 2.5.1.57 | HPAKL86_02815 | -